AGORA 1.03 Parabacteroides sp. D13: Thiamine metabolism
Organism: Parabacteroides sp. D13
9 reactions and 6 genes.

- 5-amino-1-(5-phospho-D-ribosyl)imidazole + H2O -> 4-Amino-5-hydroxymethyl-2-methylpyrimidine + glycolaldehyde + 0.5 O2 + phosphate in the cytosol. 4-amino-5-hydroxymethyl-2-methylpyrimidine synthetase, encoded by 563193.3.peg.1792.
- 4-Amino-5-hydroxymethyl-2-methylpyrimidine + ATP -> 4-Amino-2-methyl-5-phosphomethylpyrimidine + ADP + H+ in the cytosol. hydroxymethylpyrimidine kinase (ATP) (EC 2.7.1.49), encoded by 563193.3.peg.1795.
- 4-Amino-2-methyl-5-phosphomethylpyrimidine + ATP -> 2-Methyl-4-amino-5-hydroxymethylpyrimidine diphosphate + ADP in the cytosol. phosphomethylpyrimidine kinase (EC 2.7.4.7), encoded by 563193.3.peg.1795.
- 2-Methyl-4-amino-5-hydroxymethylpyrimidine diphosphate + 4-Methyl-5-(2-phosphoethyl)-thiazole + H+ -> Diphosphate + Thiamin monophosphate in the cytosol. thiamine-phosphate diphosphorylase (EC 2.5.1.3), encoded by 563193.3.peg.1793 and 563193.3.peg.1794.
- H2O + Thiamin monophosphate -> phosphate + Thiamin in the cytosol. Thiamin Phosphatase (EC 3.1.3.2), no gene assigned.
- ATP + Thiamin -> AMP + H+ + Thiamine diphosphate in the cytosol. Thiamin Pyrophosphokinase (Ec 2.7.6.2), encoded by 563193.3.peg.377.
- ATP + Thiamin monophosphate -> ADP + Thiamine diphosphate in the cytosol. thiamine-phosphate kinase (EC 2.7.4.16), encoded by 563193.3.peg.726.
- 5-amino-1-(5-phospho-D-ribosyl)imidazole + H2O + NAD+ -> 4-Amino-2-methyl-5-phosphomethylpyrimidine + 2 Formate + 3 H+ + NADH in the cytosol. 4-amino-2-methyl-5-phosphomethylpyrimidine synthetase, encoded by 563193.3.peg.1792.
- ATP + L-cysteine + 1-deoxy-D-xylulose 5-phosphate + L-tyrosine -> 4-Hydroxy-benzyl alcohol + 4-Methyl-5-(2-phosphoethyl)-thiazole + L-alanine + AMP + CO2 + H2O + H+ + Diphosphate in the cytosol. thiazole phosphate synthesis, no gene assigned.